Murein Biosynthesis in an organism or community that the file does not name
Subsystem of iSF_1195 (pascalaldo/bigg_models_data), a genome-scale metabolic model of an organism or community that the file does not name. It holds 15 reactions and 9 genes.

1. murein polymerizing transglycosylase
   2 Undecaprenyl-diphospho-N-acetylmuramoyl-(N-acetylglucosamine)-L-ala-D-glu-meso-2,6-diaminopimeloyl-D-ala-D-ala [cytosol] -> 2 H+ [cytosol] + 2 Undecaprenyl diphosphate [cytosol] + two linked disacharide pentapeptide murein units (uncrosslinked, middle of chain) [periplasm]
   Genes: (SF3414 and SF1075) or (SF0141 and SF1075) or (SF1075 and SF2565)

2. murein crosslinking transpeptidase 1A:(A2pm->D-ala) (periplasm)
   two linked disacharide pentapeptide murein units (uncrosslinked, middle of chain) -> D-Alanine + two disacharide linked murein units, pentapeptide crosslinked tetrapeptide (A2pm->D-ala) (middle of chain)  (periplasm)
   Genes: SF0081 or SF0646 or SF0141 or SF3414

3. murein D,D-carboxypeptidase (murein5px4p) (periplasm), EC 3.4.16.4
   H2O + two disacharide linked murein units, pentapeptide crosslinked tetrapeptide (A2pm->D-ala) (middle of chain) -> D-Alanine + two disacharide linked murein units, tetrapeptide corsslinked tetrapeptide (A2pm->D-ala) (middle of chain)  (periplasm)
   Genes: SF0649 or SF3222 or SF0789

4. murein L,D-carboxypeptidase (murein5px4p) (periplasm), EC 3.4.17.13
   H2O + two disacharide linked murein units, pentapeptide crosslinked tetrapeptide (A2pm->D-ala) (middle of chain) -> D-Alanyl-D-alanine + two disacharide linked murein units, tripeptide crosslinked tetrapeptide (A2pm->D-ala) (middle of chain)  (periplasm)

5. murein crosslinking transpeptidase 1B:(A2pm->A2pm) (periplasm)
   two linked disacharide pentapeptide murein units (uncrosslinked, middle of chain) -> two disacharide linked murein units, pentapeptide corsslinked tripeptide (A2pm->A2pm) (middle of chain) + D-Alanyl-D-alanine  (periplasm)
   Genes: SF0141 or SF3414

6. murein L,D-carboxypeptidase (murein5px3p) (periplasm), EC 3.4.17.13
   two disacharide linked murein units, pentapeptide corsslinked tripeptide (A2pm->A2pm) (middle of chain) + H2O -> D-Alanyl-D-alanine + two disacharide linked murein units, tripeptide crosslinked tripeptide (A2pm->A2pm) (middle of chain)  (periplasm)

7. murein D,D-carboxypeptidase (murein5p5p) (periplasm), EC 3.4.16.4
   H2O + two linked disacharide pentapeptide murein units (uncrosslinked, middle of chain) -> D-Alanine + two linked disacharide pentapeptide and tetrapeptide murein units (uncrosslinked, middle of chain)  (periplasm)
   Genes: SF0649 or SF3222 or SF0789

8. murein D,D-carboxypeptidase (murein5p4p) (periplasm), EC 3.4.16.4
   H2O + two linked disacharide pentapeptide and tetrapeptide murein units (uncrosslinked, middle of chain) -> two linked disacharide tetrapeptide murein units (uncrosslinked, middle of chain) + D-Alanine  (periplasm)
   Genes: SF0649 or SF3222 or SF0789

9. murein L,D-carboxypeptidase (murein4p4p) (periplasm), EC 3.4.17.13
   H2O + two linked disacharide tetrapeptide murein units (uncrosslinked, middle of chain) -> D-Alanine + two linked disacharide tetrapeptide and tripeptide murein units (uncrosslinked, middle of chain)  (periplasm)

10. murein L,D-carboxypeptidase (murein4p3p) (periplasm), EC 3.4.17.13
   H2O + two linked disacharide tetrapeptide and tripeptide murein units (uncrosslinked, middle of chain) -> D-Alanine + two linked disacharide tripeptide murein units (uncrosslinked, middle of chain)  (periplasm)

11. murein L,D-carboxypeptidase (murein5p5p) (periplasm), EC 3.4.17.13
   H2O + two linked disacharide pentapeptide murein units (uncrosslinked, middle of chain) -> D-Alanyl-D-alanine + two linked disacharide pentapeptide and tripeptide murein units (uncrosslinked, middle of chain)  (periplasm)

12. murein D,D-carboxypeptidase (murein5p3p) (periplasm), EC 3.4.16.4
   H2O + two linked disacharide pentapeptide and tripeptide murein units (uncrosslinked, middle of chain) -> two linked disacharide tetrapeptide and tripeptide murein units (uncrosslinked, middle of chain) + D-Alanine  (periplasm)
   Genes: SF0649 or SF3222 or SF0789

13. murein polymerizing transglycosylase 2 (three linked units)
   Undecaprenyl-diphospho-N-acetylmuramoyl-(N-acetylglucosamine)-L-ala-D-glu-meso-2,6-diaminopimeloyl-D-ala-D-ala [cytosol] + two linked disacharide pentapeptide murein units (uncrosslinked, middle of chain) [periplasm] -> H+ [cytosol] + three linked disacharide pentapeptide murein units (uncrosslinked, middle of chain) [periplasm] + Undecaprenyl diphosphate [cytosol]
   Genes: (SF3414 and SF1075) or (SF0141 and SF1075) or (SF1075 and SF2565)

14. murein crosslinking transpeptidase 1A:(A2pm->D-ala) (periplasm)
   three linked disacharide pentapeptide murein units (uncrosslinked, middle of chain) -> 2 D-Alanine + three disacharide linked murein units (pentapeptide crosslinked tetrapeptide (A2pm->D-ala) tetrapeptide corsslinked tetrapeptide (A2pm->D-ala)) (middle of chain)  (periplasm)
   Genes: SF0081 or SF0646 or SF3414 or SF0141

15. murein D,D-carboxypeptidase (murein5px4px4p) (periplasm), EC 3.4.16.4
   H2O + three disacharide linked murein units (pentapeptide crosslinked tetrapeptide (A2pm->D-ala) tetrapeptide corsslinked tetrapeptide (A2pm->D-ala)) (middle of chain) -> D-Alanine + three disacharide linked murein units (tetrapeptide crosslinked tetrapeptide (A2pm->D-ala) & tetrapeptide corsslinked tetrapeptide (A2pm->D-ala)) (middle of chain)  (periplasm)
   Genes: SF0649 or SF3222 or SF0789

Genes: SF0081, SF0646, SF0141, SF3414, SF0649, SF3222, SF0789, SF1075, SF2565